One subsystem of AGORA 1.03 Bifidobacterium pseudocatenulatum DSM 20438, a genome-scale metabolic model of Bifidobacterium pseudocatenulatum DSM 20438: 3 reactions and 2 genes.

1. Cytosine Deaminase, EC 3.5.4.1
   cytosine + H2O + H+ → Ammonium + uracil  (cytosol)
   Genes: 547043.6.peg.1791

2. DUTP Diphosphatase, EC 3.6.1.-, 3.6.1.23, 3.6.1.9
   dUTP + H2O → dUMP + H+ + Diphosphate  (cytosol)
   Genes: 547043.6.peg.538

3. 5-Methylcytosine aminohydrolase
   5-Methylcytosine + H2O + H+ → Ammonium + Thymine  (cytosol)
   Genes: 547043.6.peg.1791

Genes: 547043.6.peg.1791, 547043.6.peg.538

Subsystem: Pyrimidine catabolism